# Inositol phosphate metabolism - Yersinia pestis Antiqua (biovar Antiqua)
KEGG pathway ypa00562
Organism: Yersinia pestis Antiqua (biovar Antiqua) (Prokaryotes > Bacteria > Enterobacteria > Yersinia)
Projected from a reference pathway through KEGG orthologs, so not all of it need apply to this organism.
Class: Metabolism > Carbohydrate metabolism

Reactions
* 1D-myo-Inositol 3-phosphate => myo-Inositol. 1D-myo-Inositol 3-phosphate + H2O <=> myo-Inositol + Orthophosphate (R01187, EC 3.1.3.25). Catalysed by myo-inositol-1(or 4)-monophosphatase: YPA_2340.
* Inositol 1-phosphate => myo-Inositol. Inositol 1-phosphate + H2O <=> myo-Inositol + Orthophosphate (R01185, EC 3.1.3.25). Catalysed by myo-inositol-1(or 4)-monophosphatase: YPA_2340.
* myo-Inositol <=> 2,4,6/3,5-Pentahydroxycyclohexanone. myo-Inositol + NAD+ <=> 2,4,6/3,5-Pentahydroxycyclohexanone + NADH + H+ (R01183, EC 1.1.1.18). Catalysed by myo-inositol 2-dehydrogenase / D-chiro-inositol 1-dehydrogenase: YPA_2521, YPA_2522.
* 2,4,6/3,5-Pentahydroxycyclohexanone <=> 3D-3,5/4-Trihydroxycyclohexane-1,2-dione. 2,4,6/3,5-Pentahydroxycyclohexanone <=> 3D-3,5/4-Trihydroxycyclohexane-1,2-dione + H2O (R02782, EC 4.2.1.44). Catalysed by inosose dehydratase: YPA_2514.
* 3D-3,5/4-Trihydroxycyclohexane-1,2-dione => 5-Deoxy-D-glucuronate. 3D-3,5/4-Trihydroxycyclohexane-1,2-dione + H2O <=> 5-Deoxy-D-glucuronate (R08603, EC 3.7.1.22). Catalysed by 3D-(3,5/4)-trihydroxycyclohexane-1,2-dione acylhydrolase (decyclizing): YPA_2523.
* 5-Deoxy-D-glucuronate <=> 2-Deoxy-5-keto-D-gluconic acid (R08503, EC 5.3.1.30). Catalysed by 5-deoxy-glucuronate isomerase: YPA_2513.
* 2-Deoxy-5-keto-D-gluconic acid => 2-Deoxy-5-keto-D-gluconic acid 6-phosphate. 2-Deoxy-5-keto-D-gluconic acid + ATP <=> 2-Deoxy-5-keto-D-gluconic acid 6-phosphate + ADP (R05661, EC 2.7.1.92). Catalysed by 5-dehydro-2-deoxygluconokinase: YPA_2516.
* 3-Oxopropanoate => Acetyl-CoA. 3-Oxopropanoate + CoA + NAD+ <=> Acetyl-CoA + CO2 + NADH + H+ (R00705, EC 1.2.1.18, 1.2.1.27). Catalysed by malonate-semialdehyde dehydrogenase (acetylating) / methylmalonate-semialdehyde dehydrogenase: YPA_2524.
* 3-Oxopropanoate => Acetyl-CoA. 3-Oxopropanoate + CoA + NADP+ <=> Acetyl-CoA + CO2 + NADPH + H+ (R00706, EC 1.2.1.18). Catalysed by malonate-semialdehyde dehydrogenase (acetylating) / methylmalonate-semialdehyde dehydrogenase: YPA_2524.
* Glycerone phosphate => D-Glyceraldehyde 3-phosphate. D-Glyceraldehyde 3-phosphate <=> Glycerone phosphate (R01015, EC 5.3.1.1). Catalysed by triosephosphate isomerase (TIM): YPA_3456.
* myo-Inositol 4-phosphate => myo-Inositol. myo-Inositol 4-phosphate + H2O <=> myo-Inositol + Orthophosphate (R01186, EC 3.1.3.25). Catalysed by myo-inositol-1(or 4)-monophosphatase: YPA_2340.
* Phytic acid => Inositol 1,2,3,5,6-pentakisphosphate. Phytic acid + H2O <=> Inositol 1,2,3,5,6-pentakisphosphate + Orthophosphate (R03372, EC 3.1.3.26). Catalysed by 4-phytase / acid phosphatase: YPA_1875.
* 1D-chiro-Inositol <=> 1-Keto-D-chiro-inositol. 1D-chiro-Inositol + NAD+ <=> 1-Keto-D-chiro-inositol + NADH + H+ (R09951, EC 1.1.1.369). Catalysed by myo-inositol 2-dehydrogenase / D-chiro-inositol 1-dehydrogenase: YPA_2521, YPA_2522.
